Glycerolipid metabolism in an organism or community that the file does not name (part 11 of 13)
Subsystem of test (arendma/Crekapp), a genome-scale metabolic model of an organism or community that the file does not name. It holds 1638 reactions and 56 genes.

reaction | equation | compartment | EC | gene rule | PMID
triacylglycerol acylhydrolase (18:1(11Z)/18:1(11Z)/18:1(11Z)) (No8) | 2.7778e-07 prot_A0A2K3DNL2 + pmet_TAGAH18111Z18111Z18111Z => 1,2-Diacyl-sn-glycerol (1,2-di-(11Z)-octadecenoyl, 18:1(11Z)/18:1(11Z)) + H+ + octadecenoate (18:1(11Z)) | cytosol | - | A0A2K3DNL2 | -
triacylglycerol acylhydrolase (18:1(11Z)/18:1(11Z)/18:1(11Z)) (No9) | 2.7778e-07 prot_A0A2K3DJA9 + pmet_TAGAH18111Z18111Z18111Z => 1,2-Diacyl-sn-glycerol (1,2-di-(11Z)-octadecenoyl, 18:1(11Z)/18:1(11Z)) + H+ + octadecenoate (18:1(11Z)) | cytosol | - | A0A2K3DJA9 | -
triacylglycerol acylhydrolase (18:1(11Z)/18:1(11Z)/18:1(11Z)) (No10) | 2.7778e-07 prot_A0A2K3D712 + pmet_TAGAH18111Z18111Z18111Z => 1,2-Diacyl-sn-glycerol (1,2-di-(11Z)-octadecenoyl, 18:1(11Z)/18:1(11Z)) + H+ + octadecenoate (18:1(11Z)) | cytosol | - | A0A2K3D712 | -
triacylglycerol acylhydrolase (18:1(11Z)/18:1(11Z)/18:1(11Z)) (No11) | 2.7778e-07 prot_A0A2K3D710 + pmet_TAGAH18111Z18111Z18111Z => 1,2-Diacyl-sn-glycerol (1,2-di-(11Z)-octadecenoyl, 18:1(11Z)/18:1(11Z)) + H+ + octadecenoate (18:1(11Z)) | cytosol | - | A0A2K3D710 | -
triacylglycerol acylhydrolase (18:1(11Z)/18:1(11Z)/18:1(11Z)) (No12) | 2.7778e-07 prot_A0A2K3D3D3 + pmet_TAGAH18111Z18111Z18111Z => 1,2-Diacyl-sn-glycerol (1,2-di-(11Z)-octadecenoyl, 18:1(11Z)/18:1(11Z)) + H+ + octadecenoate (18:1(11Z)) | cytosol | - | A0A2K3D3D3 | -
triacylglycerol acylhydrolase (18:1(11Z)/18:1(11Z)/18:1(11Z)) (No13) | 2.7778e-07 prot_A0A2K3CNS0 + pmet_TAGAH18111Z18111Z18111Z => 1,2-Diacyl-sn-glycerol (1,2-di-(11Z)-octadecenoyl, 18:1(11Z)/18:1(11Z)) + H+ + octadecenoate (18:1(11Z)) | cytosol | - | A0A2K3CNS0 | -
triacylglycerol acylhydrolase (18:1(11Z)/18:1(11Z)/18:1(11Z)) (No14) | 2.7778e-07 prot_A0A2K3CNU4 + pmet_TAGAH18111Z18111Z18111Z => 1,2-Diacyl-sn-glycerol (1,2-di-(11Z)-octadecenoyl, 18:1(11Z)/18:1(11Z)) + H+ + octadecenoate (18:1(11Z)) | cytosol | - | A0A2K3CNU4 | -
triacylglycerol acylhydrolase (18:1(11Z)/18:1(11Z)/18:1(11Z)) (No15) | 2.7778e-07 prot_A0A2K3DJ66 + pmet_TAGAH18111Z18111Z18111Z => 1,2-Diacyl-sn-glycerol (1,2-di-(11Z)-octadecenoyl, 18:1(11Z)/18:1(11Z)) + H+ + octadecenoate (18:1(11Z)) | cytosol | - | A0A2K3DJ66 | -
acyl-CoA: diacylglycerol acyltransferase (18:1(11Z)) (No2) | 7.1408e-08 prot_R9YW17 + pmet_ACOADAGAT18111Z18111Z18111Z => Coenzyme A + Triacylglycerol (18:1(11Z)/18:1(11Z)/18:1(11Z)) | cytosol | - | R9YW17 | -
acyl-CoA: diacylglycerol acyltransferase (18:1(11Z)) (No3) | 7.1408e-08 prot_A8IXB2 + pmet_ACOADAGAT18111Z18111Z18111Z => Coenzyme A + Triacylglycerol (18:1(11Z)/18:1(11Z)/18:1(11Z)) | cytosol | - | A8IXB2 | -
acyl-CoA: diacylglycerol acyltransferase (18:1(11Z)) (No4) | 7.1408e-08 prot_A8J110 + pmet_ACOADAGAT18111Z18111Z18111Z => Coenzyme A + Triacylglycerol (18:1(11Z)/18:1(11Z)/18:1(11Z)) | cytosol | - | A8J110 | -
acyl-CoA: diacylglycerol acyltransferase (18:1(11Z)) (No5) | 7.1408e-08 prot_A8INZ7 + pmet_ACOADAGAT18111Z18111Z18111Z => Coenzyme A + Triacylglycerol (18:1(11Z)/18:1(11Z)/18:1(11Z)) | cytosol | - | A8INZ7 | -
acyl-CoA: diacylglycerol acyltransferase (18:1(11Z)) (No6) | 7.1408e-08 prot_A0A2K3E0F5 + pmet_ACOADAGAT18111Z18111Z18111Z => Coenzyme A + Triacylglycerol (18:1(11Z)/18:1(11Z)/18:1(11Z)) | cytosol | - | A0A2K3E0F5 | -
glycerol-3-phosphate: acyl-coa acyltransferase (18:1(11Z)) (No1) | Glycerol 3-phosphate + (11Z)-octadecenoyl-coa + 0.0030259 prot_H9CTH0 => 1-octadec-11-enoyl-sn-glycerol 3-phosphate + Coenzyme A | cytosol | - | H9CTH0 | -
1,2-diacyl-sn-glycerol acylhydrolase (16:0/18:1(11Z)) (No2) | pmet_DAGAH16018111Z + 2.7778e-07 prot_A0A2K3DV73 => H+ + 1-monoacylglycerol (16:0) + octadecenoate (18:1(11Z)) | cytosol | - | A0A2K3DV73 | -
1,2-diacyl-sn-glycerol acylhydrolase (16:0/18:1(11Z)) (No3) | pmet_DAGAH16018111Z + 2.7778e-07 prot_A0A2K3CX99 => H+ + 1-monoacylglycerol (16:0) + octadecenoate (18:1(11Z)) | cytosol | - | A0A2K3CX99 | -
1,2-diacyl-sn-glycerol acylhydrolase (16:0/18:1(11Z)) (No4) | pmet_DAGAH16018111Z + 2.7778e-07 prot_A0A2K3CXJ3 => H+ + 1-monoacylglycerol (16:0) + octadecenoate (18:1(11Z)) | cytosol | - | A0A2K3CXJ3 | -
1,2-diacyl-sn-glycerol acylhydrolase (16:0/18:1(11Z)) (No5) | pmet_DAGAH16018111Z + 2.7778e-07 prot_A8J056 => H+ + 1-monoacylglycerol (16:0) + octadecenoate (18:1(11Z)) | cytosol | - | A8J056 | -
1,2-diacyl-sn-glycerol acylhydrolase (16:0/18:1(11Z)) (No6) | pmet_DAGAH16018111Z + 2.7778e-07 prot_A0A2K3DYG4 => H+ + 1-monoacylglycerol (16:0) + octadecenoate (18:1(11Z)) | cytosol | - | A0A2K3DYG4 | -
1,2-diacyl-sn-glycerol acylhydrolase (16:0/18:1(11Z)) (No7) | pmet_DAGAH16018111Z + 2.7778e-07 prot_A0A2K3DSP4 => H+ + 1-monoacylglycerol (16:0) + octadecenoate (18:1(11Z)) | cytosol | - | A0A2K3DSP4 | -
1,2-diacyl-sn-glycerol acylhydrolase (16:0/18:1(11Z)) (No8) | pmet_DAGAH16018111Z + 2.7778e-07 prot_A0A2K3DNL2 => H+ + 1-monoacylglycerol (16:0) + octadecenoate (18:1(11Z)) | cytosol | - | A0A2K3DNL2 | -
1,2-diacyl-sn-glycerol acylhydrolase (16:0/18:1(11Z)) (No9) | pmet_DAGAH16018111Z + 2.7778e-07 prot_A0A2K3DJA9 => H+ + 1-monoacylglycerol (16:0) + octadecenoate (18:1(11Z)) | cytosol | - | A0A2K3DJA9 | -
1,2-diacyl-sn-glycerol acylhydrolase (16:0/18:1(11Z)) (No10) | pmet_DAGAH16018111Z + 2.7778e-07 prot_A0A2K3D712 => H+ + 1-monoacylglycerol (16:0) + octadecenoate (18:1(11Z)) | cytosol | - | A0A2K3D712 | -
1,2-diacyl-sn-glycerol acylhydrolase (16:0/18:1(11Z)) (No11) | pmet_DAGAH16018111Z + 2.7778e-07 prot_A0A2K3D710 => H+ + 1-monoacylglycerol (16:0) + octadecenoate (18:1(11Z)) | cytosol | - | A0A2K3D710 | -
1,2-diacyl-sn-glycerol acylhydrolase (16:0/18:1(11Z)) (No12) | pmet_DAGAH16018111Z + 2.7778e-07 prot_A0A2K3D3D3 => H+ + 1-monoacylglycerol (16:0) + octadecenoate (18:1(11Z)) | cytosol | - | A0A2K3D3D3 | -
1,2-diacyl-sn-glycerol acylhydrolase (16:0/18:1(11Z)) (No13) | pmet_DAGAH16018111Z + 2.7778e-07 prot_A0A2K3CNS0 => H+ + 1-monoacylglycerol (16:0) + octadecenoate (18:1(11Z)) | cytosol | - | A0A2K3CNS0 | -
1,2-diacyl-sn-glycerol acylhydrolase (16:0/18:1(11Z)) (No14) | pmet_DAGAH16018111Z + 2.7778e-07 prot_A0A2K3CNU4 => H+ + 1-monoacylglycerol (16:0) + octadecenoate (18:1(11Z)) | cytosol | - | A0A2K3CNU4 | -
1,2-diacyl-sn-glycerol acylhydrolase (16:0/18:1(11Z)) (No15) | pmet_DAGAH16018111Z + 2.7778e-07 prot_A0A2K3DJ66 => H+ + 1-monoacylglycerol (16:0) + octadecenoate (18:1(11Z)) | cytosol | - | A0A2K3DJ66 | -
diacylglycerol kinase (16:0/18:1(11Z)) (arm) | 1,2-Diacyl-sn-glycerol (1-hexadecanoyl,2-(11Z)-octadecenoyl, 16:0/18:1(11Z)) + ATP => pmet_DAGK16018111Z | cytosol | - | A0A2K3DIF0 or A0A2K3DJB5 | -
diacylglycerol kinase (16:0/18:1(11Z)) (No1) | pmet_DAGK16018111Z + 1.2077e-05 prot_A0A2K3DIF0 => ADP + H+ + 1-hexadecanoyl,2-(11Z)-octadecenoyl-sn-glycerol 3-phosphate | cytosol | - | A0A2K3DIF0 | -
diacylglycerol kinase (16:0/18:1(11Z)) (No2) | pmet_DAGK16018111Z + 1.2077e-05 prot_A0A2K3DJB5 => ADP + H+ + 1-hexadecanoyl,2-(11Z)-octadecenoyl-sn-glycerol 3-phosphate | cytosol | - | A0A2K3DJB5 | -
triacylglycerol acylhydrolase (16:0/18:1(11Z)/18:4(5Z,9Z,12Z,15Z)) (No2) | 2.7778e-07 prot_A0A2K3DV73 + pmet_TAGAH16018111Z1845Z9Z12Z15Z => 1,2-Diacyl-sn-glycerol (1-hexadecanoyl,2-(11Z)-octadecenoyl, 16:0/18:1(11Z)) + coniferonic acid (18:4(5Z,9Z,12Z,15Z)) | cytosol | - | A0A2K3DV73 | -
triacylglycerol acylhydrolase (16:0/18:1(11Z)/18:4(5Z,9Z,12Z,15Z)) (No3) | 2.7778e-07 prot_A0A2K3CX99 + pmet_TAGAH16018111Z1845Z9Z12Z15Z => 1,2-Diacyl-sn-glycerol (1-hexadecanoyl,2-(11Z)-octadecenoyl, 16:0/18:1(11Z)) + coniferonic acid (18:4(5Z,9Z,12Z,15Z)) | cytosol | - | A0A2K3CX99 | -
triacylglycerol acylhydrolase (16:0/18:1(11Z)/18:4(5Z,9Z,12Z,15Z)) (No4) | 2.7778e-07 prot_A0A2K3CXJ3 + pmet_TAGAH16018111Z1845Z9Z12Z15Z => 1,2-Diacyl-sn-glycerol (1-hexadecanoyl,2-(11Z)-octadecenoyl, 16:0/18:1(11Z)) + coniferonic acid (18:4(5Z,9Z,12Z,15Z)) | cytosol | - | A0A2K3CXJ3 | -
triacylglycerol acylhydrolase (16:0/18:1(11Z)/18:4(5Z,9Z,12Z,15Z)) (No5) | 2.7778e-07 prot_A8J056 + pmet_TAGAH16018111Z1845Z9Z12Z15Z => 1,2-Diacyl-sn-glycerol (1-hexadecanoyl,2-(11Z)-octadecenoyl, 16:0/18:1(11Z)) + coniferonic acid (18:4(5Z,9Z,12Z,15Z)) | cytosol | - | A8J056 | -
triacylglycerol acylhydrolase (16:0/18:1(11Z)/18:4(5Z,9Z,12Z,15Z)) (No6) | 2.7778e-07 prot_A0A2K3DYG4 + pmet_TAGAH16018111Z1845Z9Z12Z15Z => 1,2-Diacyl-sn-glycerol (1-hexadecanoyl,2-(11Z)-octadecenoyl, 16:0/18:1(11Z)) + coniferonic acid (18:4(5Z,9Z,12Z,15Z)) | cytosol | - | A0A2K3DYG4 | -
triacylglycerol acylhydrolase (16:0/18:1(11Z)/18:4(5Z,9Z,12Z,15Z)) (No7) | 2.7778e-07 prot_A0A2K3DSP4 + pmet_TAGAH16018111Z1845Z9Z12Z15Z => 1,2-Diacyl-sn-glycerol (1-hexadecanoyl,2-(11Z)-octadecenoyl, 16:0/18:1(11Z)) + coniferonic acid (18:4(5Z,9Z,12Z,15Z)) | cytosol | - | A0A2K3DSP4 | -
triacylglycerol acylhydrolase (16:0/18:1(11Z)/18:4(5Z,9Z,12Z,15Z)) (No8) | 2.7778e-07 prot_A0A2K3DNL2 + pmet_TAGAH16018111Z1845Z9Z12Z15Z => 1,2-Diacyl-sn-glycerol (1-hexadecanoyl,2-(11Z)-octadecenoyl, 16:0/18:1(11Z)) + coniferonic acid (18:4(5Z,9Z,12Z,15Z)) | cytosol | - | A0A2K3DNL2 | -
triacylglycerol acylhydrolase (16:0/18:1(11Z)/18:4(5Z,9Z,12Z,15Z)) (No9) | 2.7778e-07 prot_A0A2K3DJA9 + pmet_TAGAH16018111Z1845Z9Z12Z15Z => 1,2-Diacyl-sn-glycerol (1-hexadecanoyl,2-(11Z)-octadecenoyl, 16:0/18:1(11Z)) + coniferonic acid (18:4(5Z,9Z,12Z,15Z)) | cytosol | - | A0A2K3DJA9 | -
triacylglycerol acylhydrolase (16:0/18:1(11Z)/18:4(5Z,9Z,12Z,15Z)) (No10) | 2.7778e-07 prot_A0A2K3D712 + pmet_TAGAH16018111Z1845Z9Z12Z15Z => 1,2-Diacyl-sn-glycerol (1-hexadecanoyl,2-(11Z)-octadecenoyl, 16:0/18:1(11Z)) + coniferonic acid (18:4(5Z,9Z,12Z,15Z)) | cytosol | - | A0A2K3D712 | -
triacylglycerol acylhydrolase (16:0/18:1(11Z)/18:4(5Z,9Z,12Z,15Z)) (No11) | 2.7778e-07 prot_A0A2K3D710 + pmet_TAGAH16018111Z1845Z9Z12Z15Z => 1,2-Diacyl-sn-glycerol (1-hexadecanoyl,2-(11Z)-octadecenoyl, 16:0/18:1(11Z)) + coniferonic acid (18:4(5Z,9Z,12Z,15Z)) | cytosol | - | A0A2K3D710 | -
triacylglycerol acylhydrolase (16:0/18:1(11Z)/18:4(5Z,9Z,12Z,15Z)) (No12) | 2.7778e-07 prot_A0A2K3D3D3 + pmet_TAGAH16018111Z1845Z9Z12Z15Z => 1,2-Diacyl-sn-glycerol (1-hexadecanoyl,2-(11Z)-octadecenoyl, 16:0/18:1(11Z)) + coniferonic acid (18:4(5Z,9Z,12Z,15Z)) | cytosol | - | A0A2K3D3D3 | -
triacylglycerol acylhydrolase (16:0/18:1(11Z)/18:4(5Z,9Z,12Z,15Z)) (No13) | 2.7778e-07 prot_A0A2K3CNS0 + pmet_TAGAH16018111Z1845Z9Z12Z15Z => 1,2-Diacyl-sn-glycerol (1-hexadecanoyl,2-(11Z)-octadecenoyl, 16:0/18:1(11Z)) + coniferonic acid (18:4(5Z,9Z,12Z,15Z)) | cytosol | - | A0A2K3CNS0 | -
triacylglycerol acylhydrolase (16:0/18:1(11Z)/18:4(5Z,9Z,12Z,15Z)) (No14) | 2.7778e-07 prot_A0A2K3CNU4 + pmet_TAGAH16018111Z1845Z9Z12Z15Z => 1,2-Diacyl-sn-glycerol (1-hexadecanoyl,2-(11Z)-octadecenoyl, 16:0/18:1(11Z)) + coniferonic acid (18:4(5Z,9Z,12Z,15Z)) | cytosol | - | A0A2K3CNU4 | -
triacylglycerol acylhydrolase (16:0/18:1(11Z)/18:4(5Z,9Z,12Z,15Z)) (No15) | 2.7778e-07 prot_A0A2K3DJ66 + pmet_TAGAH16018111Z1845Z9Z12Z15Z => 1,2-Diacyl-sn-glycerol (1-hexadecanoyl,2-(11Z)-octadecenoyl, 16:0/18:1(11Z)) + coniferonic acid (18:4(5Z,9Z,12Z,15Z)) | cytosol | - | A0A2K3DJ66 | -
acyl-CoA: diacylglycerol acyltransferase (18:4(5Z,9Z,12Z,15Z)) (No2) | 7.1408e-08 prot_R9YW17 + pmet_ACOADAGAT16018111Z1845Z9Z12Z15Z => Coenzyme A + Triacylglycerol (16:0/18:1(11Z)/18:4(5Z,9Z,12Z,15Z)) | cytosol | - | R9YW17 | -
acyl-CoA: diacylglycerol acyltransferase (18:4(5Z,9Z,12Z,15Z)) (No3) | 7.1408e-08 prot_A8IXB2 + pmet_ACOADAGAT16018111Z1845Z9Z12Z15Z => Coenzyme A + Triacylglycerol (16:0/18:1(11Z)/18:4(5Z,9Z,12Z,15Z)) | cytosol | - | A8IXB2 | -
acyl-CoA: diacylglycerol acyltransferase (18:4(5Z,9Z,12Z,15Z)) (No4) | 7.1408e-08 prot_A8J110 + pmet_ACOADAGAT16018111Z1845Z9Z12Z15Z => Coenzyme A + Triacylglycerol (16:0/18:1(11Z)/18:4(5Z,9Z,12Z,15Z)) | cytosol | - | A8J110 | -
acyl-CoA: diacylglycerol acyltransferase (18:4(5Z,9Z,12Z,15Z)) (No5) | 7.1408e-08 prot_A8INZ7 + pmet_ACOADAGAT16018111Z1845Z9Z12Z15Z => Coenzyme A + Triacylglycerol (16:0/18:1(11Z)/18:4(5Z,9Z,12Z,15Z)) | cytosol | - | A8INZ7 | -
acyl-CoA: diacylglycerol acyltransferase (18:4(5Z,9Z,12Z,15Z)) (No6) | 7.1408e-08 prot_A0A2K3E0F5 + pmet_ACOADAGAT16018111Z1845Z9Z12Z15Z => Coenzyme A + Triacylglycerol (16:0/18:1(11Z)/18:4(5Z,9Z,12Z,15Z)) | cytosol | - | A0A2K3E0F5 | -
triacylglycerol acylhydrolase (16:0/18:1(11Z)/18:3(5Z,9Z,12Z)) (No2) | 2.7778e-07 prot_A0A2K3DV73 + pmet_TAGAH16018111Z1835Z9Z12Z => 1,2-Diacyl-sn-glycerol (1-hexadecanoyl,2-(11Z)-octadecenoyl, 16:0/18:1(11Z)) + H+ + pinolenic acid (18:3(5Z,9Z,12Z)) | cytosol | - | A0A2K3DV73 | -
triacylglycerol acylhydrolase (16:0/18:1(11Z)/18:3(5Z,9Z,12Z)) (No3) | 2.7778e-07 prot_A0A2K3CX99 + pmet_TAGAH16018111Z1835Z9Z12Z => 1,2-Diacyl-sn-glycerol (1-hexadecanoyl,2-(11Z)-octadecenoyl, 16:0/18:1(11Z)) + H+ + pinolenic acid (18:3(5Z,9Z,12Z)) | cytosol | - | A0A2K3CX99 | -
triacylglycerol acylhydrolase (16:0/18:1(11Z)/18:3(5Z,9Z,12Z)) (No4) | 2.7778e-07 prot_A0A2K3CXJ3 + pmet_TAGAH16018111Z1835Z9Z12Z => 1,2-Diacyl-sn-glycerol (1-hexadecanoyl,2-(11Z)-octadecenoyl, 16:0/18:1(11Z)) + H+ + pinolenic acid (18:3(5Z,9Z,12Z)) | cytosol | - | A0A2K3CXJ3 | -
triacylglycerol acylhydrolase (16:0/18:1(11Z)/18:3(5Z,9Z,12Z)) (No5) | 2.7778e-07 prot_A8J056 + pmet_TAGAH16018111Z1835Z9Z12Z => 1,2-Diacyl-sn-glycerol (1-hexadecanoyl,2-(11Z)-octadecenoyl, 16:0/18:1(11Z)) + H+ + pinolenic acid (18:3(5Z,9Z,12Z)) | cytosol | - | A8J056 | -
triacylglycerol acylhydrolase (16:0/18:1(11Z)/18:3(5Z,9Z,12Z)) (No6) | 2.7778e-07 prot_A0A2K3DYG4 + pmet_TAGAH16018111Z1835Z9Z12Z => 1,2-Diacyl-sn-glycerol (1-hexadecanoyl,2-(11Z)-octadecenoyl, 16:0/18:1(11Z)) + H+ + pinolenic acid (18:3(5Z,9Z,12Z)) | cytosol | - | A0A2K3DYG4 | -
triacylglycerol acylhydrolase (16:0/18:1(11Z)/18:3(5Z,9Z,12Z)) (No7) | 2.7778e-07 prot_A0A2K3DSP4 + pmet_TAGAH16018111Z1835Z9Z12Z => 1,2-Diacyl-sn-glycerol (1-hexadecanoyl,2-(11Z)-octadecenoyl, 16:0/18:1(11Z)) + H+ + pinolenic acid (18:3(5Z,9Z,12Z)) | cytosol | - | A0A2K3DSP4 | -
triacylglycerol acylhydrolase (16:0/18:1(11Z)/18:3(5Z,9Z,12Z)) (No8) | 2.7778e-07 prot_A0A2K3DNL2 + pmet_TAGAH16018111Z1835Z9Z12Z => 1,2-Diacyl-sn-glycerol (1-hexadecanoyl,2-(11Z)-octadecenoyl, 16:0/18:1(11Z)) + H+ + pinolenic acid (18:3(5Z,9Z,12Z)) | cytosol | - | A0A2K3DNL2 | -
triacylglycerol acylhydrolase (16:0/18:1(11Z)/18:3(5Z,9Z,12Z)) (No9) | 2.7778e-07 prot_A0A2K3DJA9 + pmet_TAGAH16018111Z1835Z9Z12Z => 1,2-Diacyl-sn-glycerol (1-hexadecanoyl,2-(11Z)-octadecenoyl, 16:0/18:1(11Z)) + H+ + pinolenic acid (18:3(5Z,9Z,12Z)) | cytosol | - | A0A2K3DJA9 | -
triacylglycerol acylhydrolase (16:0/18:1(11Z)/18:3(5Z,9Z,12Z)) (No10) | 2.7778e-07 prot_A0A2K3D712 + pmet_TAGAH16018111Z1835Z9Z12Z => 1,2-Diacyl-sn-glycerol (1-hexadecanoyl,2-(11Z)-octadecenoyl, 16:0/18:1(11Z)) + H+ + pinolenic acid (18:3(5Z,9Z,12Z)) | cytosol | - | A0A2K3D712 | -
triacylglycerol acylhydrolase (16:0/18:1(11Z)/18:3(5Z,9Z,12Z)) (No11) | 2.7778e-07 prot_A0A2K3D710 + pmet_TAGAH16018111Z1835Z9Z12Z => 1,2-Diacyl-sn-glycerol (1-hexadecanoyl,2-(11Z)-octadecenoyl, 16:0/18:1(11Z)) + H+ + pinolenic acid (18:3(5Z,9Z,12Z)) | cytosol | - | A0A2K3D710 | -
triacylglycerol acylhydrolase (16:0/18:1(11Z)/18:3(5Z,9Z,12Z)) (No12) | 2.7778e-07 prot_A0A2K3D3D3 + pmet_TAGAH16018111Z1835Z9Z12Z => 1,2-Diacyl-sn-glycerol (1-hexadecanoyl,2-(11Z)-octadecenoyl, 16:0/18:1(11Z)) + H+ + pinolenic acid (18:3(5Z,9Z,12Z)) | cytosol | - | A0A2K3D3D3 | -
triacylglycerol acylhydrolase (16:0/18:1(11Z)/18:3(5Z,9Z,12Z)) (No13) | 2.7778e-07 prot_A0A2K3CNS0 + pmet_TAGAH16018111Z1835Z9Z12Z => 1,2-Diacyl-sn-glycerol (1-hexadecanoyl,2-(11Z)-octadecenoyl, 16:0/18:1(11Z)) + H+ + pinolenic acid (18:3(5Z,9Z,12Z)) | cytosol | - | A0A2K3CNS0 | -
triacylglycerol acylhydrolase (16:0/18:1(11Z)/18:3(5Z,9Z,12Z)) (No14) | 2.7778e-07 prot_A0A2K3CNU4 + pmet_TAGAH16018111Z1835Z9Z12Z => 1,2-Diacyl-sn-glycerol (1-hexadecanoyl,2-(11Z)-octadecenoyl, 16:0/18:1(11Z)) + H+ + pinolenic acid (18:3(5Z,9Z,12Z)) | cytosol | - | A0A2K3CNU4 | -
triacylglycerol acylhydrolase (16:0/18:1(11Z)/18:3(5Z,9Z,12Z)) (No15) | 2.7778e-07 prot_A0A2K3DJ66 + pmet_TAGAH16018111Z1835Z9Z12Z => 1,2-Diacyl-sn-glycerol (1-hexadecanoyl,2-(11Z)-octadecenoyl, 16:0/18:1(11Z)) + H+ + pinolenic acid (18:3(5Z,9Z,12Z)) | cytosol | - | A0A2K3DJ66 | -
acyl-CoA: diacylglycerol acyltransferase (18:3(5Z,9Z,12Z)) (No2) | 7.1408e-08 prot_R9YW17 + pmet_ACOADAGAT16018111Z1835Z9Z12Z => Coenzyme A + Triacylglycerol (16:0/18:1(11Z)/18:3(5Z,9Z,12Z)) | cytosol | - | R9YW17 | -
acyl-CoA: diacylglycerol acyltransferase (18:3(5Z,9Z,12Z)) (No3) | 7.1408e-08 prot_A8IXB2 + pmet_ACOADAGAT16018111Z1835Z9Z12Z => Coenzyme A + Triacylglycerol (16:0/18:1(11Z)/18:3(5Z,9Z,12Z)) | cytosol | - | A8IXB2 | -
acyl-CoA: diacylglycerol acyltransferase (18:3(5Z,9Z,12Z)) (No4) | 7.1408e-08 prot_A8J110 + pmet_ACOADAGAT16018111Z1835Z9Z12Z => Coenzyme A + Triacylglycerol (16:0/18:1(11Z)/18:3(5Z,9Z,12Z)) | cytosol | - | A8J110 | -
acyl-CoA: diacylglycerol acyltransferase (18:3(5Z,9Z,12Z)) (No5) | 7.1408e-08 prot_A8INZ7 + pmet_ACOADAGAT16018111Z1835Z9Z12Z => Coenzyme A + Triacylglycerol (16:0/18:1(11Z)/18:3(5Z,9Z,12Z)) | cytosol | - | A8INZ7 | -
acyl-CoA: diacylglycerol acyltransferase (18:3(5Z,9Z,12Z)) (No6) | 7.1408e-08 prot_A0A2K3E0F5 + pmet_ACOADAGAT16018111Z1835Z9Z12Z => Coenzyme A + Triacylglycerol (16:0/18:1(11Z)/18:3(5Z,9Z,12Z)) | cytosol | - | A0A2K3E0F5 | -
triacylglycerol acylhydrolase (16:0/18:1(11Z)/16:0) (No2) | 2.7778e-07 prot_A0A2K3DV73 + pmet_TAGAH16018111Z160 => 1,2-Diacyl-sn-glycerol (1-hexadecanoyl,2-(11Z)-octadecenoyl, 16:0/18:1(11Z)) + H+ + Hexadecanoate (n-C16:0) | cytosol | - | A0A2K3DV73 | -
triacylglycerol acylhydrolase (16:0/18:1(11Z)/16:0) (No3) | 2.7778e-07 prot_A0A2K3CX99 + pmet_TAGAH16018111Z160 => 1,2-Diacyl-sn-glycerol (1-hexadecanoyl,2-(11Z)-octadecenoyl, 16:0/18:1(11Z)) + H+ + Hexadecanoate (n-C16:0) | cytosol | - | A0A2K3CX99 | -
triacylglycerol acylhydrolase (16:0/18:1(11Z)/16:0) (No4) | 2.7778e-07 prot_A0A2K3CXJ3 + pmet_TAGAH16018111Z160 => 1,2-Diacyl-sn-glycerol (1-hexadecanoyl,2-(11Z)-octadecenoyl, 16:0/18:1(11Z)) + H+ + Hexadecanoate (n-C16:0) | cytosol | - | A0A2K3CXJ3 | -
triacylglycerol acylhydrolase (16:0/18:1(11Z)/16:0) (No5) | 2.7778e-07 prot_A8J056 + pmet_TAGAH16018111Z160 => 1,2-Diacyl-sn-glycerol (1-hexadecanoyl,2-(11Z)-octadecenoyl, 16:0/18:1(11Z)) + H+ + Hexadecanoate (n-C16:0) | cytosol | - | A8J056 | -
triacylglycerol acylhydrolase (16:0/18:1(11Z)/16:0) (No6) | 2.7778e-07 prot_A0A2K3DYG4 + pmet_TAGAH16018111Z160 => 1,2-Diacyl-sn-glycerol (1-hexadecanoyl,2-(11Z)-octadecenoyl, 16:0/18:1(11Z)) + H+ + Hexadecanoate (n-C16:0) | cytosol | - | A0A2K3DYG4 | -
triacylglycerol acylhydrolase (16:0/18:1(11Z)/16:0) (No7) | 2.7778e-07 prot_A0A2K3DSP4 + pmet_TAGAH16018111Z160 => 1,2-Diacyl-sn-glycerol (1-hexadecanoyl,2-(11Z)-octadecenoyl, 16:0/18:1(11Z)) + H+ + Hexadecanoate (n-C16:0) | cytosol | - | A0A2K3DSP4 | -
triacylglycerol acylhydrolase (16:0/18:1(11Z)/16:0) (No8) | 2.7778e-07 prot_A0A2K3DNL2 + pmet_TAGAH16018111Z160 => 1,2-Diacyl-sn-glycerol (1-hexadecanoyl,2-(11Z)-octadecenoyl, 16:0/18:1(11Z)) + H+ + Hexadecanoate (n-C16:0) | cytosol | - | A0A2K3DNL2 | -
triacylglycerol acylhydrolase (16:0/18:1(11Z)/16:0) (No9) | 2.7778e-07 prot_A0A2K3DJA9 + pmet_TAGAH16018111Z160 => 1,2-Diacyl-sn-glycerol (1-hexadecanoyl,2-(11Z)-octadecenoyl, 16:0/18:1(11Z)) + H+ + Hexadecanoate (n-C16:0) | cytosol | - | A0A2K3DJA9 | -
triacylglycerol acylhydrolase (16:0/18:1(11Z)/16:0) (No10) | 2.7778e-07 prot_A0A2K3D712 + pmet_TAGAH16018111Z160 => 1,2-Diacyl-sn-glycerol (1-hexadecanoyl,2-(11Z)-octadecenoyl, 16:0/18:1(11Z)) + H+ + Hexadecanoate (n-C16:0) | cytosol | - | A0A2K3D712 | -
triacylglycerol acylhydrolase (16:0/18:1(11Z)/16:0) (No11) | 2.7778e-07 prot_A0A2K3D710 + pmet_TAGAH16018111Z160 => 1,2-Diacyl-sn-glycerol (1-hexadecanoyl,2-(11Z)-octadecenoyl, 16:0/18:1(11Z)) + H+ + Hexadecanoate (n-C16:0) | cytosol | - | A0A2K3D710 | -
triacylglycerol acylhydrolase (16:0/18:1(11Z)/16:0) (No12) | 2.7778e-07 prot_A0A2K3D3D3 + pmet_TAGAH16018111Z160 => 1,2-Diacyl-sn-glycerol (1-hexadecanoyl,2-(11Z)-octadecenoyl, 16:0/18:1(11Z)) + H+ + Hexadecanoate (n-C16:0) | cytosol | - | A0A2K3D3D3 | -
triacylglycerol acylhydrolase (16:0/18:1(11Z)/16:0) (No13) | 2.7778e-07 prot_A0A2K3CNS0 + pmet_TAGAH16018111Z160 => 1,2-Diacyl-sn-glycerol (1-hexadecanoyl,2-(11Z)-octadecenoyl, 16:0/18:1(11Z)) + H+ + Hexadecanoate (n-C16:0) | cytosol | - | A0A2K3CNS0 | -
triacylglycerol acylhydrolase (16:0/18:1(11Z)/16:0) (No14) | 2.7778e-07 prot_A0A2K3CNU4 + pmet_TAGAH16018111Z160 => 1,2-Diacyl-sn-glycerol (1-hexadecanoyl,2-(11Z)-octadecenoyl, 16:0/18:1(11Z)) + H+ + Hexadecanoate (n-C16:0) | cytosol | - | A0A2K3CNU4 | -
triacylglycerol acylhydrolase (16:0/18:1(11Z)/16:0) (No15) | 2.7778e-07 prot_A0A2K3DJ66 + pmet_TAGAH16018111Z160 => 1,2-Diacyl-sn-glycerol (1-hexadecanoyl,2-(11Z)-octadecenoyl, 16:0/18:1(11Z)) + H+ + Hexadecanoate (n-C16:0) | cytosol | - | A0A2K3DJ66 | -
acyl-CoA: diacylglycerol acyltransferase (16:0) (No2) | pmet_ACOADAGAT16018111Z160 + 7.1408e-08 prot_R9YW17 => Coenzyme A + Triacylglycerol (16:0/18:1(11Z)/16:0) | cytosol | - | R9YW17 | -
acyl-CoA: diacylglycerol acyltransferase (16:0) (No3) | pmet_ACOADAGAT16018111Z160 + 7.1408e-08 prot_A8IXB2 => Coenzyme A + Triacylglycerol (16:0/18:1(11Z)/16:0) | cytosol | - | A8IXB2 | -
acyl-CoA: diacylglycerol acyltransferase (16:0) (No4) | pmet_ACOADAGAT16018111Z160 + 7.1408e-08 prot_A8J110 => Coenzyme A + Triacylglycerol (16:0/18:1(11Z)/16:0) | cytosol | - | A8J110 | -
acyl-CoA: diacylglycerol acyltransferase (16:0) (No5) | pmet_ACOADAGAT16018111Z160 + 7.1408e-08 prot_A8INZ7 => Coenzyme A + Triacylglycerol (16:0/18:1(11Z)/16:0) | cytosol | - | A8INZ7 | -
acyl-CoA: diacylglycerol acyltransferase (16:0) (No6) | pmet_ACOADAGAT16018111Z160 + 7.1408e-08 prot_A0A2K3E0F5 => Coenzyme A + Triacylglycerol (16:0/18:1(11Z)/16:0) | cytosol | - | A0A2K3E0F5 | -
triacylglycerol acylhydrolase (16:0/18:1(11Z)/18:1(9Z)) (No2) | 2.7778e-07 prot_A0A2K3DV73 + pmet_TAGAH16018111Z1819Z => 1,2-Diacyl-sn-glycerol (1-hexadecanoyl,2-(11Z)-octadecenoyl, 16:0/18:1(11Z)) + H+ + octadecenoate (18:1(9Z)) | cytosol | - | A0A2K3DV73 | -
triacylglycerol acylhydrolase (16:0/18:1(11Z)/18:1(9Z)) (No3) | 2.7778e-07 prot_A0A2K3CX99 + pmet_TAGAH16018111Z1819Z => 1,2-Diacyl-sn-glycerol (1-hexadecanoyl,2-(11Z)-octadecenoyl, 16:0/18:1(11Z)) + H+ + octadecenoate (18:1(9Z)) | cytosol | - | A0A2K3CX99 | -
triacylglycerol acylhydrolase (16:0/18:1(11Z)/18:1(9Z)) (No4) | 2.7778e-07 prot_A0A2K3CXJ3 + pmet_TAGAH16018111Z1819Z => 1,2-Diacyl-sn-glycerol (1-hexadecanoyl,2-(11Z)-octadecenoyl, 16:0/18:1(11Z)) + H+ + octadecenoate (18:1(9Z)) | cytosol | - | A0A2K3CXJ3 | -
triacylglycerol acylhydrolase (16:0/18:1(11Z)/18:1(9Z)) (No5) | 2.7778e-07 prot_A8J056 + pmet_TAGAH16018111Z1819Z => 1,2-Diacyl-sn-glycerol (1-hexadecanoyl,2-(11Z)-octadecenoyl, 16:0/18:1(11Z)) + H+ + octadecenoate (18:1(9Z)) | cytosol | - | A8J056 | -
triacylglycerol acylhydrolase (16:0/18:1(11Z)/18:1(9Z)) (No6) | 2.7778e-07 prot_A0A2K3DYG4 + pmet_TAGAH16018111Z1819Z => 1,2-Diacyl-sn-glycerol (1-hexadecanoyl,2-(11Z)-octadecenoyl, 16:0/18:1(11Z)) + H+ + octadecenoate (18:1(9Z)) | cytosol | - | A0A2K3DYG4 | -
triacylglycerol acylhydrolase (16:0/18:1(11Z)/18:1(9Z)) (No7) | 2.7778e-07 prot_A0A2K3DSP4 + pmet_TAGAH16018111Z1819Z => 1,2-Diacyl-sn-glycerol (1-hexadecanoyl,2-(11Z)-octadecenoyl, 16:0/18:1(11Z)) + H+ + octadecenoate (18:1(9Z)) | cytosol | - | A0A2K3DSP4 | -
triacylglycerol acylhydrolase (16:0/18:1(11Z)/18:1(9Z)) (No8) | 2.7778e-07 prot_A0A2K3DNL2 + pmet_TAGAH16018111Z1819Z => 1,2-Diacyl-sn-glycerol (1-hexadecanoyl,2-(11Z)-octadecenoyl, 16:0/18:1(11Z)) + H+ + octadecenoate (18:1(9Z)) | cytosol | - | A0A2K3DNL2 | -
triacylglycerol acylhydrolase (16:0/18:1(11Z)/18:1(9Z)) (No9) | 2.7778e-07 prot_A0A2K3DJA9 + pmet_TAGAH16018111Z1819Z => 1,2-Diacyl-sn-glycerol (1-hexadecanoyl,2-(11Z)-octadecenoyl, 16:0/18:1(11Z)) + H+ + octadecenoate (18:1(9Z)) | cytosol | - | A0A2K3DJA9 | -
triacylglycerol acylhydrolase (16:0/18:1(11Z)/18:1(9Z)) (No10) | 2.7778e-07 prot_A0A2K3D712 + pmet_TAGAH16018111Z1819Z => 1,2-Diacyl-sn-glycerol (1-hexadecanoyl,2-(11Z)-octadecenoyl, 16:0/18:1(11Z)) + H+ + octadecenoate (18:1(9Z)) | cytosol | - | A0A2K3D712 | -
triacylglycerol acylhydrolase (16:0/18:1(11Z)/18:1(9Z)) (No11) | 2.7778e-07 prot_A0A2K3D710 + pmet_TAGAH16018111Z1819Z => 1,2-Diacyl-sn-glycerol (1-hexadecanoyl,2-(11Z)-octadecenoyl, 16:0/18:1(11Z)) + H+ + octadecenoate (18:1(9Z)) | cytosol | - | A0A2K3D710 | -
triacylglycerol acylhydrolase (16:0/18:1(11Z)/18:1(9Z)) (No12) | 2.7778e-07 prot_A0A2K3D3D3 + pmet_TAGAH16018111Z1819Z => 1,2-Diacyl-sn-glycerol (1-hexadecanoyl,2-(11Z)-octadecenoyl, 16:0/18:1(11Z)) + H+ + octadecenoate (18:1(9Z)) | cytosol | - | A0A2K3D3D3 | -
triacylglycerol acylhydrolase (16:0/18:1(11Z)/18:1(9Z)) (No13) | 2.7778e-07 prot_A0A2K3CNS0 + pmet_TAGAH16018111Z1819Z => 1,2-Diacyl-sn-glycerol (1-hexadecanoyl,2-(11Z)-octadecenoyl, 16:0/18:1(11Z)) + H+ + octadecenoate (18:1(9Z)) | cytosol | - | A0A2K3CNS0 | -
triacylglycerol acylhydrolase (16:0/18:1(11Z)/18:1(9Z)) (No14) | 2.7778e-07 prot_A0A2K3CNU4 + pmet_TAGAH16018111Z1819Z => 1,2-Diacyl-sn-glycerol (1-hexadecanoyl,2-(11Z)-octadecenoyl, 16:0/18:1(11Z)) + H+ + octadecenoate (18:1(9Z)) | cytosol | - | A0A2K3CNU4 | -
triacylglycerol acylhydrolase (16:0/18:1(11Z)/18:1(9Z)) (No15) | 2.7778e-07 prot_A0A2K3DJ66 + pmet_TAGAH16018111Z1819Z => 1,2-Diacyl-sn-glycerol (1-hexadecanoyl,2-(11Z)-octadecenoyl, 16:0/18:1(11Z)) + H+ + octadecenoate (18:1(9Z)) | cytosol | - | A0A2K3DJ66 | -
triacylglycerol acylhydrolase (16:0/18:1(11Z)/18:1(11Z)) (No2) | 2.7778e-07 prot_A0A2K3DV73 + pmet_TAGAH16018111Z18111Z => 1,2-Diacyl-sn-glycerol (1-hexadecanoyl,2-(11Z)-octadecenoyl, 16:0/18:1(11Z)) + H+ + octadecenoate (18:1(11Z)) | cytosol | - | A0A2K3DV73 | -
triacylglycerol acylhydrolase (16:0/18:1(11Z)/18:1(11Z)) (No3) | 2.7778e-07 prot_A0A2K3CX99 + pmet_TAGAH16018111Z18111Z => 1,2-Diacyl-sn-glycerol (1-hexadecanoyl,2-(11Z)-octadecenoyl, 16:0/18:1(11Z)) + H+ + octadecenoate (18:1(11Z)) | cytosol | - | A0A2K3CX99 | -
triacylglycerol acylhydrolase (16:0/18:1(11Z)/18:1(11Z)) (No4) | 2.7778e-07 prot_A0A2K3CXJ3 + pmet_TAGAH16018111Z18111Z => 1,2-Diacyl-sn-glycerol (1-hexadecanoyl,2-(11Z)-octadecenoyl, 16:0/18:1(11Z)) + H+ + octadecenoate (18:1(11Z)) | cytosol | - | A0A2K3CXJ3 | -
triacylglycerol acylhydrolase (16:0/18:1(11Z)/18:1(11Z)) (No5) | 2.7778e-07 prot_A8J056 + pmet_TAGAH16018111Z18111Z => 1,2-Diacyl-sn-glycerol (1-hexadecanoyl,2-(11Z)-octadecenoyl, 16:0/18:1(11Z)) + H+ + octadecenoate (18:1(11Z)) | cytosol | - | A8J056 | -
triacylglycerol acylhydrolase (16:0/18:1(11Z)/18:1(11Z)) (No6) | 2.7778e-07 prot_A0A2K3DYG4 + pmet_TAGAH16018111Z18111Z => 1,2-Diacyl-sn-glycerol (1-hexadecanoyl,2-(11Z)-octadecenoyl, 16:0/18:1(11Z)) + H+ + octadecenoate (18:1(11Z)) | cytosol | - | A0A2K3DYG4 | -
triacylglycerol acylhydrolase (16:0/18:1(11Z)/18:1(11Z)) (No7) | 2.7778e-07 prot_A0A2K3DSP4 + pmet_TAGAH16018111Z18111Z => 1,2-Diacyl-sn-glycerol (1-hexadecanoyl,2-(11Z)-octadecenoyl, 16:0/18:1(11Z)) + H+ + octadecenoate (18:1(11Z)) | cytosol | - | A0A2K3DSP4 | -
triacylglycerol acylhydrolase (16:0/18:1(11Z)/18:1(11Z)) (No8) | 2.7778e-07 prot_A0A2K3DNL2 + pmet_TAGAH16018111Z18111Z => 1,2-Diacyl-sn-glycerol (1-hexadecanoyl,2-(11Z)-octadecenoyl, 16:0/18:1(11Z)) + H+ + octadecenoate (18:1(11Z)) | cytosol | - | A0A2K3DNL2 | -
triacylglycerol acylhydrolase (16:0/18:1(11Z)/18:1(11Z)) (No9) | 2.7778e-07 prot_A0A2K3DJA9 + pmet_TAGAH16018111Z18111Z => 1,2-Diacyl-sn-glycerol (1-hexadecanoyl,2-(11Z)-octadecenoyl, 16:0/18:1(11Z)) + H+ + octadecenoate (18:1(11Z)) | cytosol | - | A0A2K3DJA9 | -
triacylglycerol acylhydrolase (16:0/18:1(11Z)/18:1(11Z)) (No10) | 2.7778e-07 prot_A0A2K3D712 + pmet_TAGAH16018111Z18111Z => 1,2-Diacyl-sn-glycerol (1-hexadecanoyl,2-(11Z)-octadecenoyl, 16:0/18:1(11Z)) + H+ + octadecenoate (18:1(11Z)) | cytosol | - | A0A2K3D712 | -
triacylglycerol acylhydrolase (16:0/18:1(11Z)/18:1(11Z)) (No11) | 2.7778e-07 prot_A0A2K3D710 + pmet_TAGAH16018111Z18111Z => 1,2-Diacyl-sn-glycerol (1-hexadecanoyl,2-(11Z)-octadecenoyl, 16:0/18:1(11Z)) + H+ + octadecenoate (18:1(11Z)) | cytosol | - | A0A2K3D710 | -
triacylglycerol acylhydrolase (16:0/18:1(11Z)/18:1(11Z)) (No12) | 2.7778e-07 prot_A0A2K3D3D3 + pmet_TAGAH16018111Z18111Z => 1,2-Diacyl-sn-glycerol (1-hexadecanoyl,2-(11Z)-octadecenoyl, 16:0/18:1(11Z)) + H+ + octadecenoate (18:1(11Z)) | cytosol | - | A0A2K3D3D3 | -
triacylglycerol acylhydrolase (16:0/18:1(11Z)/18:1(11Z)) (No13) | 2.7778e-07 prot_A0A2K3CNS0 + pmet_TAGAH16018111Z18111Z => 1,2-Diacyl-sn-glycerol (1-hexadecanoyl,2-(11Z)-octadecenoyl, 16:0/18:1(11Z)) + H+ + octadecenoate (18:1(11Z)) | cytosol | - | A0A2K3CNS0 | -
triacylglycerol acylhydrolase (16:0/18:1(11Z)/18:1(11Z)) (No14) | 2.7778e-07 prot_A0A2K3CNU4 + pmet_TAGAH16018111Z18111Z => 1,2-Diacyl-sn-glycerol (1-hexadecanoyl,2-(11Z)-octadecenoyl, 16:0/18:1(11Z)) + H+ + octadecenoate (18:1(11Z)) | cytosol | - | A0A2K3CNU4 | -
triacylglycerol acylhydrolase (16:0/18:1(11Z)/18:1(11Z)) (No15) | 2.7778e-07 prot_A0A2K3DJ66 + pmet_TAGAH16018111Z18111Z => 1,2-Diacyl-sn-glycerol (1-hexadecanoyl,2-(11Z)-octadecenoyl, 16:0/18:1(11Z)) + H+ + octadecenoate (18:1(11Z)) | cytosol | - | A0A2K3DJ66 | -
triacylglycerol acylhydrolase (16:0/18:1(11Z)/18:0) (No2) | 2.7778e-07 prot_A0A2K3DV73 + pmet_TAGAH16018111Z180 => 1,2-Diacyl-sn-glycerol (1-hexadecanoyl,2-(11Z)-octadecenoyl, 16:0/18:1(11Z)) + H+ + octadecanoate (n-C18:0) | cytosol | - | A0A2K3DV73 | -
triacylglycerol acylhydrolase (16:0/18:1(11Z)/18:0) (No3) | 2.7778e-07 prot_A0A2K3CX99 + pmet_TAGAH16018111Z180 => 1,2-Diacyl-sn-glycerol (1-hexadecanoyl,2-(11Z)-octadecenoyl, 16:0/18:1(11Z)) + H+ + octadecanoate (n-C18:0) | cytosol | - | A0A2K3CX99 | -
triacylglycerol acylhydrolase (16:0/18:1(11Z)/18:0) (No4) | 2.7778e-07 prot_A0A2K3CXJ3 + pmet_TAGAH16018111Z180 => 1,2-Diacyl-sn-glycerol (1-hexadecanoyl,2-(11Z)-octadecenoyl, 16:0/18:1(11Z)) + H+ + octadecanoate (n-C18:0) | cytosol | - | A0A2K3CXJ3 | -
triacylglycerol acylhydrolase (16:0/18:1(11Z)/18:0) (No5) | 2.7778e-07 prot_A8J056 + pmet_TAGAH16018111Z180 => 1,2-Diacyl-sn-glycerol (1-hexadecanoyl,2-(11Z)-octadecenoyl, 16:0/18:1(11Z)) + H+ + octadecanoate (n-C18:0) | cytosol | - | A8J056 | -
triacylglycerol acylhydrolase (16:0/18:1(11Z)/18:0) (No6) | 2.7778e-07 prot_A0A2K3DYG4 + pmet_TAGAH16018111Z180 => 1,2-Diacyl-sn-glycerol (1-hexadecanoyl,2-(11Z)-octadecenoyl, 16:0/18:1(11Z)) + H+ + octadecanoate (n-C18:0) | cytosol | - | A0A2K3DYG4 | -
triacylglycerol acylhydrolase (16:0/18:1(11Z)/18:0) (No7) | 2.7778e-07 prot_A0A2K3DSP4 + pmet_TAGAH16018111Z180 => 1,2-Diacyl-sn-glycerol (1-hexadecanoyl,2-(11Z)-octadecenoyl, 16:0/18:1(11Z)) + H+ + octadecanoate (n-C18:0) | cytosol | - | A0A2K3DSP4 | -
triacylglycerol acylhydrolase (16:0/18:1(11Z)/18:0) (No8) | 2.7778e-07 prot_A0A2K3DNL2 + pmet_TAGAH16018111Z180 => 1,2-Diacyl-sn-glycerol (1-hexadecanoyl,2-(11Z)-octadecenoyl, 16:0/18:1(11Z)) + H+ + octadecanoate (n-C18:0) | cytosol | - | A0A2K3DNL2 | -
triacylglycerol acylhydrolase (16:0/18:1(11Z)/18:0) (No9) | 2.7778e-07 prot_A0A2K3DJA9 + pmet_TAGAH16018111Z180 => 1,2-Diacyl-sn-glycerol (1-hexadecanoyl,2-(11Z)-octadecenoyl, 16:0/18:1(11Z)) + H+ + octadecanoate (n-C18:0) | cytosol | - | A0A2K3DJA9 | -
triacylglycerol acylhydrolase (16:0/18:1(11Z)/18:0) (No10) | 2.7778e-07 prot_A0A2K3D712 + pmet_TAGAH16018111Z180 => 1,2-Diacyl-sn-glycerol (1-hexadecanoyl,2-(11Z)-octadecenoyl, 16:0/18:1(11Z)) + H+ + octadecanoate (n-C18:0) | cytosol | - | A0A2K3D712 | -
triacylglycerol acylhydrolase (16:0/18:1(11Z)/18:0) (No11) | 2.7778e-07 prot_A0A2K3D710 + pmet_TAGAH16018111Z180 => 1,2-Diacyl-sn-glycerol (1-hexadecanoyl,2-(11Z)-octadecenoyl, 16:0/18:1(11Z)) + H+ + octadecanoate (n-C18:0) | cytosol | - | A0A2K3D710 | -
triacylglycerol acylhydrolase (16:0/18:1(11Z)/18:0) (No12) | 2.7778e-07 prot_A0A2K3D3D3 + pmet_TAGAH16018111Z180 => 1,2-Diacyl-sn-glycerol (1-hexadecanoyl,2-(11Z)-octadecenoyl, 16:0/18:1(11Z)) + H+ + octadecanoate (n-C18:0) | cytosol | - | A0A2K3D3D3 | -
triacylglycerol acylhydrolase (16:0/18:1(11Z)/18:0) (No13) | 2.7778e-07 prot_A0A2K3CNS0 + pmet_TAGAH16018111Z180 => 1,2-Diacyl-sn-glycerol (1-hexadecanoyl,2-(11Z)-octadecenoyl, 16:0/18:1(11Z)) + H+ + octadecanoate (n-C18:0) | cytosol | - | A0A2K3CNS0 | -
triacylglycerol acylhydrolase (16:0/18:1(11Z)/18:0) (No14) | 2.7778e-07 prot_A0A2K3CNU4 + pmet_TAGAH16018111Z180 => 1,2-Diacyl-sn-glycerol (1-hexadecanoyl,2-(11Z)-octadecenoyl, 16:0/18:1(11Z)) + H+ + octadecanoate (n-C18:0) | cytosol | - | A0A2K3CNU4 | -
triacylglycerol acylhydrolase (16:0/18:1(11Z)/18:0) (No15) | 2.7778e-07 prot_A0A2K3DJ66 + pmet_TAGAH16018111Z180 => 1,2-Diacyl-sn-glycerol (1-hexadecanoyl,2-(11Z)-octadecenoyl, 16:0/18:1(11Z)) + H+ + octadecanoate (n-C18:0) | cytosol | - | A0A2K3DJ66 | -
acyl-CoA: diacylglycerol acyltransferase (18:0) (No2) | 7.1408e-08 prot_R9YW17 + pmet_ACOADAGAT16018111Z180 => Coenzyme A + Triacylglycerol (16:0/18:1(11Z)/18:0) | cytosol | - | R9YW17 | -
acyl-CoA: diacylglycerol acyltransferase (18:0) (No3) | 7.1408e-08 prot_A8IXB2 + pmet_ACOADAGAT16018111Z180 => Coenzyme A + Triacylglycerol (16:0/18:1(11Z)/18:0) | cytosol | - | A8IXB2 | -
acyl-CoA: diacylglycerol acyltransferase (18:0) (No4) | 7.1408e-08 prot_A8J110 + pmet_ACOADAGAT16018111Z180 => Coenzyme A + Triacylglycerol (16:0/18:1(11Z)/18:0) | cytosol | - | A8J110 | -
acyl-CoA: diacylglycerol acyltransferase (18:0) (No5) | 7.1408e-08 prot_A8INZ7 + pmet_ACOADAGAT16018111Z180 => Coenzyme A + Triacylglycerol (16:0/18:1(11Z)/18:0) | cytosol | - | A8INZ7 | -
acyl-CoA: diacylglycerol acyltransferase (18:0) (No6) | 7.1408e-08 prot_A0A2K3E0F5 + pmet_ACOADAGAT16018111Z180 => Coenzyme A + Triacylglycerol (16:0/18:1(11Z)/18:0) | cytosol | - | A0A2K3E0F5 | -
acyl-CoA: diacylglycerol acyltransferase (18:0) (arm) | 1,2-Diacyl-sn-glycerol (1-hexadecanoyl,2-(9Z)-octadecenoyl, 16:0/18:1(9Z)) + octadecanoyl-coa => pmet_ACOADAGAT1601819Z180 | cytosol | - | A0A2K3E7S4 or R9YW17 or A8IXB2 or A8J110 or A8INZ7 or A0A2K3E0F5 | -
acyl-CoA: diacylglycerol acyltransferase (18:0) (No1) | 0.00030193 prot_A0A2K3E7S4 + pmet_ACOADAGAT1601819Z180 => Coenzyme A + Triacylglycerol (16:0/18:1(9Z)/18:0) | cytosol | - | A0A2K3E7S4 | -
triacylglycerol acylhydrolase (16:0/18:1(9Z)/18:0) (arm) | H2O + Triacylglycerol (16:0/18:1(9Z)/18:0) => pmet_TAGAH1601819Z180 | cytosol | - | A0A2K3E4U8 or A0A2K3DV73 or A0A2K3CX99 or A0A2K3CXJ3 or A8J056 or A0A2K3DYG4 or A0A2K3DSP4 or A0A2K3DNL2 or A0A2K3DJA9 or A0A2K3D712 or A0A2K3D710 or A0A2K3D3D3 or A0A2K3CNS0 or A0A2K3CNU4 or A0A2K3DJ66 | -
triacylglycerol acylhydrolase (16:0/18:1(9Z)/18:0) (No1) | 2.7778e-07 prot_A0A2K3E4U8 + pmet_TAGAH1601819Z180 => 1,2-Diacyl-sn-glycerol (1-hexadecanoyl,2-(9Z)-octadecenoyl, 16:0/18:1(9Z)) + H+ + octadecanoate (n-C18:0) | cytosol | - | A0A2K3E4U8 | -
acyl-CoA: diacylglycerol acyltransferase (16:0) (arm) | 1,2-Diacyl-sn-glycerol (1-hexadecanoyl,2-(9Z)-octadecenoyl, 16:0/18:1(9Z)) + Palmitoyl-CoA (n-C16:0CoA) => pmet_ACOADAGAT1601819Z160 | cytosol | - | A0A2K3E7S4 or R9YW17 or A8IXB2 or A8J110 or A8INZ7 or A0A2K3E0F5 | -
acyl-CoA: diacylglycerol acyltransferase (16:0) (No1) | 0.00030193 prot_A0A2K3E7S4 + pmet_ACOADAGAT1601819Z160 => Coenzyme A + Triacylglycerol (16:0/18:1(9Z)/16:0) | cytosol | - | A0A2K3E7S4 | -
acyl-CoA: diacylglycerol acyltransferase (16:0) (No2) | 7.1408e-08 prot_R9YW17 + pmet_ACOADAGAT1601819Z160 => Coenzyme A + Triacylglycerol (16:0/18:1(9Z)/16:0) | cytosol | - | R9YW17 | -
acyl-CoA: diacylglycerol acyltransferase (16:0) (No3) | 7.1408e-08 prot_A8IXB2 + pmet_ACOADAGAT1601819Z160 => Coenzyme A + Triacylglycerol (16:0/18:1(9Z)/16:0) | cytosol | - | A8IXB2 | -
acyl-CoA: diacylglycerol acyltransferase (16:0) (No4) | 7.1408e-08 prot_A8J110 + pmet_ACOADAGAT1601819Z160 => Coenzyme A + Triacylglycerol (16:0/18:1(9Z)/16:0) | cytosol | - | A8J110 | -
acyl-CoA: diacylglycerol acyltransferase (16:0) (No5) | 7.1408e-08 prot_A8INZ7 + pmet_ACOADAGAT1601819Z160 => Coenzyme A + Triacylglycerol (16:0/18:1(9Z)/16:0) | cytosol | - | A8INZ7 | -
acyl-CoA: diacylglycerol acyltransferase (16:0) (No6) | 7.1408e-08 prot_A0A2K3E0F5 + pmet_ACOADAGAT1601819Z160 => Coenzyme A + Triacylglycerol (16:0/18:1(9Z)/16:0) | cytosol | - | A0A2K3E0F5 | -
acyl-CoA: diacylglycerol acyltransferase (18:3(5Z,9Z,12Z)) (arm) | 1,2-Diacyl-sn-glycerol (1-hexadecanoyl,2-(9Z)-octadecenoyl, 16:0/18:1(9Z)) + pinolenyl-coa => pmet_ACOADAGAT1601819Z1835Z9Z12Z | cytosol | - | A0A2K3E7S4 or R9YW17 or A8IXB2 or A8J110 or A8INZ7 or A0A2K3E0F5 | -
acyl-CoA: diacylglycerol acyltransferase (18:3(5Z,9Z,12Z)) (No1) | 0.00030193 prot_A0A2K3E7S4 + pmet_ACOADAGAT1601819Z1835Z9Z12Z => Coenzyme A + Triacylglycerol (16:0/18:1(9Z)/18:3(5Z,9Z,12Z)) | cytosol | - | A0A2K3E7S4 | -
triacylglycerol acylhydrolase (16:0/18:1(9Z)/18:3(5Z,9Z,12Z)) (arm) | H2O + Triacylglycerol (16:0/18:1(9Z)/18:3(5Z,9Z,12Z)) => pmet_TAGAH1601819Z1835Z9Z12Z | cytosol | - | A0A2K3E4U8 or A0A2K3DV73 or A0A2K3CX99 or A0A2K3CXJ3 or A8J056 or A0A2K3DYG4 or A0A2K3DSP4 or A0A2K3DNL2 or A0A2K3DJA9 or A0A2K3D712 or A0A2K3D710 or A0A2K3D3D3 or A0A2K3CNS0 or A0A2K3CNU4 or A0A2K3DJ66 | -